# Cardiolipin Biosynthesis CL(18:1(9Z)/16:1(9Z)/18:4(6Z,9Z,12Z,15Z)/20:3(11Z,14Z,17Z)) (SMP0652196)

Organism: Rattus norvegicus
Category: Metabolite Pathway / Metabolic

## Summary
Cardiolipin (CL) is an important component of the inner mitochondrial membrane where it constitutes about 20% of the total lipid composition. It is essential for the optimal function of numerous enzymes that are involved in mitochondrial energy metabolism (Wikipedia). Cardiolipin biosynthesis occurs mainly in the mitochondria, but there also exists an alternative synthesis route for CDP-diacylglycerol that takes place in the endoplasmic reticulum. This second route may supplement this pathway. All membrane-localized enzymes are coloured dark green in the image. First, dihydroxyacetone phosphate (or glycerone phosphate) from glycolysis is used by the cytosolic enzyme glycerol-3-phosphate dehydrogenase [NAD(+)] to synthesize sn-glycerol 3-phosphate. Second, the mitochondrial outer membrane enzyme glycerol-3-phosphate acyltransferase esterifies an acyl-group to the sn-1 position of sn-glycerol 3-phosphate to form 1-acyl-sn-glycerol 3-phosphate (lysophosphatidic acid or LPA). Third, the enzyme 1-acyl-sn-glycerol-3-phosphate acyltransferase converts LPA into phosphatidic acid (PA or 1,2-diacyl-sn-glycerol 3-phosphate) by esterifying an acyl-group to the sn-2 position of the glycerol backbone. PA is then transferred to the inner mitochondrial membrane to continue cardiolipin synthesis. Fourth, magnesium-dependent phosphatidate cytidylyltransferase catalyzes the conversion of PA into CDP-diacylglycerol. Fifth, CDP-diacylglycerol--glycerol-3-phosphate 3-phosphatidyltransferase synthesizes phosphatidylglycerophosphate (PGP). Sixth, phosphatidylglycerophosphatase and protein-tyrosine phosphatase dephosphorylates PGP to form phosphatidylglycerol (PG). Last, cardiolipin synthase catalyzes the synthesis of cardiolipin by transferring a phosphatidyl group from a second CDP-diacylglycerol to PG. It requires a divalent metal cation cofactor.

## References
PMID 15057822, PMID 22673903, PMID 15489334, PMID 15632090